# Cardiolipin Biosynthesis CL(8:0/12:0/i-13:0/a-17:0) (SMP0305247)

Organism: Mus musculus
Category: Metabolite Pathway / Metabolic

## Description
Cardiolipin (CL) is an important component of the inner mitochondrial membrane where it constitutes about 20% of the total lipid composition. It is essential for the optimal function of numerous enzymes that are involved in mitochondrial energy metabolism (Wikipedia). Cardiolipin biosynthesis occurs mainly in the mitochondria, but there also exists an alternative synthesis route for CDP-diacylglycerol that takes place in the endoplasmic reticulum. This second route may supplement this pathway. All membrane-localized enzymes are coloured dark green in the image. First, dihydroxyacetone phosphate (or glycerone phosphate) from glycolysis is used by the cytosolic enzyme glycerol-3-phosphate dehydrogenase [NAD(+)] to synthesize sn-glycerol 3-phosphate. Second, the mitochondrial outer membrane enzyme glycerol-3-phosphate acyltransferase esterifies an acyl-group to the sn-1 position of sn-glycerol 3-phosphate to form 1-acyl-sn-glycerol 3-phosphate (lysophosphatidic acid or LPA). Third, the enzyme 1-acyl-sn-glycerol-3-phosphate acyltransferase converts LPA into phosphatidic acid (PA or 1,2-diacyl-sn-glycerol 3-phosphate) by esterifying an acyl-group to the sn-2 position of the glycerol backbone. PA is then transferred to the inner mitochondrial membrane to continue cardiolipin synthesis. Fourth, magnesium-dependent phosphatidate cytidylyltransferase catalyzes the conversion of PA into CDP-diacylglycerol. Fifth, CDP-diacylglycerol--glycerol-3-phosphate 3-phosphatidyltransferase synthesizes phosphatidylglycerophosphate (PGP). Sixth, phosphatidylglycerophosphatase and protein-tyrosine phosphatase dephosphorylates PGP to form phosphatidylglycerol (PG). Last, cardiolipin synthase catalyzes the synthesis of cardiolipin by transferring a phosphatidyl group from a second CDP-diacylglycerol to PG. It requires a divalent metal cation cofactor.

## References
PMID 3027100, PMID 3755721, PMID 3015943, PMID 1721057, PMID 16682971, PMID 16141072